One subsystem of yl_cyto_manipulated (erik40021/Modeling_iGEM), a genome-scale metabolic model of an organism or community that the file does not name: 8 reactions.

1. acetyl CoA synthetase, EC 6.2.1.1
   Coenzyme_A + Acetate + ATP → Acetyl_CoA + AMP + Diphosphate  (peroxisome)

2. alcohol dehydrogenase ethanol, EC 1.1.1.1, 1.1.1.71
   Nicotinamide adenine dinucleotide + Ethanol ⇌ H + Nicotinamide adenine dinucleotide reduced + Acetaldehyde  (cytoplasm)

3. formaldehyde dehydrogenase, EC 1.1.1.284, 1.2.1.1
   Nicotinamide adenine dinucleotide + Formaldehyde + Reduced_glutathione ⇌ H + Nicotinamide adenine dinucleotide reduced + S_Formylglutathione  (cytoplasm)

4. pyruvate decarboxylase, EC 4.1.1.1
   H + Pyruvate → CO2 + Acetaldehyde  (cytoplasm)

5. acetyl CoA hydrolase, EC 3.1.2.1
   H2O + Acetyl_CoA → H + Acetate + Coenzyme_A  (cytoplasm) Closed in the default model.

6. acetyl CoA synthetase, EC 6.2.1.1
   ATP + Acetate + Coenzyme_A → AMP + Diphosphate + Acetyl_CoA  (cytoplasm)

7. acetyl CoA synthetase, EC 6.2.1.1
   Coenzyme_A + ATP + Acetate → Acetyl_CoA + AMP + Diphosphate  (mitochondrion)

8. homocitrate synthase
   H2O + Acetyl_CoA + 2_Oxoglutarate → H + Coenzyme_A + 2 Hydroxybutane 1 2 4 tricarboxylate  (mitochondrion)

Subsystem: Pyruvate Metabolism